Cardiolipin Biosynthesis CL(10:0/14:1(9Z)/14:1(11Z)/28:0) (PW004521)

Organism: Saccharomyces cerevisiae S288C
Source: YMDB

Proteins:
Probable 1-acyl-sn-glycerol-3-phosphate acyltransferase (SLC1, YDL052C, P33333); Glycerol-3-phosphate O-acyltransferase 1 (GPT1, YBL011W, P32784); Glycerol-3-phosphate O-acyltransferase 2 (GPT2, YKR067W, P36148); Lysophospholipid acyltransferase (ALE1, YOR175C, Q08548); CDP-diacylglycerol--glycerol-3-phosphate 3-phosphatidyltransferase (PGS1, YCL004W, P25578); Phosphatidate cytidylyltransferase (CDS1, YBR029C, P38221); Cardiolipin synthase (CRD1, YDL142C, Q07560); Lipase 5 (TGL5, YOR081C, Q12043); Lipase 4 (TGL4, YKR089C, P36165); Phosphatidylglycerophosphatase GEP4, mitochondrial (GEP4, YHR100C, P38812); Taz1p (N1NWI7); Cld1p (N1P9W4); Mitochondrial distribution and morphology protein 35 (MDM35, YKL053C-A, O60200); Mitochondrial distribution and morphology protein 10 (MDM10, YAL010C, P18409); Maintenance of mitochondrial morphology protein 1 (MMM1, YLL006W, P41800); Mitochondrial distribution and morphology protein 34 (MDM34, YGL219C, P53083); Phosphatidate cytidylyltransferase, mitochondrial (TAM41, YGR046W, P53230); Protein UPS1, mitochondrial (UPS1, YLR193C, Q05776); Lysophosphatidic acid:oleoyl-CoA acyltransferase 1 (LOA1, YPR139C, Q06508); Mitochondrial distribution and morphology protein 12 (MDM12, YOL009C, Q92328)

Metabolites:
Coenzyme A; Glycerol 3-phosphate; Pyrophosphate; LPA(16:0/0:0); Cytidine triphosphate; Palmityl-CoA; Dihydroxyacetone phosphate; Cytidine monophosphate; NADPH; NADP; hexadec-2-enoyl-CoA; palmitoyl-CoA; hydron; water; phosphate; PA(16:0/16:1(9Z)); CL(10:0/14:1(9Z)/14:1(11Z)/28:0); 1-MLCL(0:0/16:0/16:0/16:0); 2-MLCL(16:0/16:0/16:0/0:0); CDP-DG(10:0/14:1(9Z)); CDP-DG(14:1(11Z)/28:0); PA(10:0/14:1(9Z)); PGP(16:0/16:0); PG(16:0/16:0); Glycerone phosphate

Reactions of these enzymes among the pathway's metabolites:
1. PA(10:0/14:1(9Z)) + Hydrogen Ion + Cytidine triphosphate => Pyrophosphate + CDP-DG(10:0/14:1(9Z)); enzyme: Phosphatidate cytidylyltransferase (CDS1), Phosphatidate cytidylyltransferase, mitochondrial (TAM41)
2. CDP-DG(10:0/14:1(9Z)) + Glycerol 3-phosphate => PGP(16:0/16:0) + Hydrogen Ion + Cytidine monophosphate; enzyme: CDP-diacylglycerol--glycerol-3-phosphate 3-phosphatidyltransferase (PGS1)
3. PGP(16:0/16:0) + water => phosphate + PG(16:0/16:0); enzyme: Phosphatidylglycerophosphatase GEP4, mitochondrial (GEP4)
4. PG(16:0/16:0) + CDP-DG(14:1(11Z)/28:0) => Cytidine monophosphate + Hydrogen Ion + CL(10:0/14:1(9Z)/14:1(11Z)/28:0); enzyme: Cardiolipin synthase (CRD1)
5. CL(10:0/14:1(9Z)/14:1(11Z)/28:0) => 1-MLCL(0:0/16:0/16:0/16:0); enzyme: Cld1p (N1P9W4)
6. 2-MLCL(16:0/16:0/16:0/0:0) => CL(10:0/14:1(9Z)/14:1(11Z)/28:0); enzyme: Taz1p (N1NWI7)